Cysteine and methionine metabolism - Acinetobacter sp. Tol 5
KEGG pathway aciz00270
Organism: Acinetobacter sp. Tol 5 (Prokaryotes > Bacteria > other Gammaproteobacteria > Acinetobacter)
Genes are placed on KEGG's reference pathway by orthology. The organism may not use every step.
Class: Metabolism > Amino acid metabolism

## Cysteine biosynthesis, serine => cysteine (module M00021, complete in this genome)
(1) L-Serine <=> O-Acetyl-L-serine. L-Serine + Acetyl-CoA <=> O-Acetyl-L-serine + CoA (R00586, EC 2.3.1.30). Catalysed by serine O-acetyltransferase: cysE (TOL5_16230), srpH (TOL5_25290).
(2) O-Acetyl-L-serine + Hydrogen sulfide => L-Cysteine. O-Acetyl-L-serine + Hydrogen sulfide <=> L-Cysteine + Acetate (R00897, EC 2.5.1.47). Catalysed by cysteine synthase: cysK (TOL5_19620).

## Methionine biosynthesis, aspartate => homoserine => methionine (module M00017, partly present)
(1) L-Aspartate => 4-Phospho-L-aspartate. ATP + L-Aspartate <=> ADP + 4-Phospho-L-aspartate (R00480, EC 2.7.2.4). Catalysed by aspartate kinase: lysC (TOL5_25540).
(2) 4-Phospho-L-aspartate => L-Aspartate 4-semialdehyde. L-Aspartate 4-semialdehyde + Orthophosphate + NADP+ <=> 4-Phospho-L-aspartate + NADPH + H+ (R02291, EC 1.2.1.11). Catalysed by aspartate-semialdehyde dehydrogenase: asd (TOL5_04700).
(3) L-Aspartate 4-semialdehyde <=> L-Homoserine. L-Homoserine + NAD+ <=> L-Aspartate 4-semialdehyde + NADH + H+ (R01773, EC 1.1.1.3). Catalysed by homoserine dehydrogenase: hom (TOL5_03090). Alternatively: L-Homoserine + NADP+ <=> L-Aspartate 4-semialdehyde + NADPH + H+ (R01775, EC 1.1.1.3). Catalysed by homoserine dehydrogenase: hom.
(4) L-Homoserine <=> O-Succinyl-L-homoserine. Succinyl-CoA + L-Homoserine <=> CoA + O-Succinyl-L-homoserine (R01777, EC 2.3.1.46). Catalysed by homoserine O-acetyltransferase/O-succinyltransferase: metX (TOL5_06650).
(5) O-Succinyl-L-homoserine => L-Cystathionine. Reaction R03260. No gene is listed for this step.
(6) From the product of step 3: L-Homoserine => O-Phospho-L-homoserine. Reaction R01771. No gene is listed for this step.
(7) O-Phospho-L-homoserine => L-Cystathionine. Reaction R13363. No gene is listed for this step.
(8) L-Cystathionine => L-Homocysteine. L-Cystathionine + H2O <=> L-Homocysteine + Ammonia + Pyruvate (R01286, EC 4.4.1.13). Catalysed by cysteine-S-conjugate beta-lyase: TOL5_37870.
(9) L-Homocysteine => L-Methionine. 5-Methyltetrahydrofolate + L-Homocysteine <=> Tetrahydrofolate + L-Methionine (R00946, EC 2.1.1.13). Catalysed by 5-methyltetrahydrofolate--homocysteine methyltransferase: metH (TOL5_33790). Alternatively: 5-Methyltetrahydropteroyltri-L-glutamate + L-Homocysteine <=> Tetrahydropteroyltri-L-glutamate + L-Methionine (R04405, EC 2.1.1.14). Catalysed by 5-methyltetrahydropteroyltriglutamate--homocysteine methyltransferase: metE (TOL5_01260).

## Methionine degradation (module M00035, partly present)
(1) L-Methionine => S-Adenosyl-L-methionine. Orthophosphate + Diphosphate + S-Adenosyl-L-methionine <=> ATP + L-Methionine + H2O (R00177, EC 2.5.1.6). Catalysed by S-adenosylmethionine synthetase: metK (TOL5_17270).
(2) S-Adenosyl-L-methionine => S-Adenosyl-L-homocysteine. Reaction R04858. No gene is listed for this step.
(3) S-Adenosyl-L-homocysteine => L-Homocysteine. S-Adenosyl-L-homocysteine + H2O <=> Adenosine + L-Homocysteine (R00192, EC 3.13.2.1). Catalysed by adenosylhomocysteinase: sahH (TOL5_12660).
(4) L-Serine + L-Homocysteine => L-Cystathionine. Reaction R01290. No gene is listed for this step.

## Further reactions
* 5'-Methylthioadenosine => 5-Methylthio-D-ribose. 5'-Methylthioadenosine + H2O <=> Adenine + 5-Methylthio-D-ribose (R01401, EC 3.2.2.9). Catalysed by adenosylhomocysteine nucleosidase: TOL5_35930, mtnN (TOL5_42190).
* 4-Methylthio-2-oxobutanoic acid => L-Methionine. 4-Methylthio-2-oxobutanoic acid + L-Glutamate <=> L-Methionine + 2-Oxoglutarate (R07396, EC 2.6.1.57). Catalysed by aromatic-amino-acid transaminase: tyrB (TOL5_20930).
* S-Adenosyl-L-homocysteine => S-Ribosyl-L-homocysteine. S-Adenosyl-L-homocysteine + H2O <=> S-Ribosyl-L-homocysteine + Adenine (R00194, EC 3.2.2.9). Catalysed by adenosylhomocysteine nucleosidase: TOL5_35930, mtnN.
* Methanethiol => L-Methionine. O-Acetyl-L-homoserine + Methanethiol <=> L-Methionine + Acetate (R00651, EC 2.5.1.49). Catalysed by O-acetylhomoserine (thiol)-lyase: metC (TOL5_39600).
* L-Homoserine => O-Acetyl-L-homoserine. Acetyl-CoA + L-Homoserine <=> CoA + O-Acetyl-L-homoserine (R01776, EC 2.3.1.31). Catalysed by homoserine O-acetyltransferase/O-succinyltransferase: metX.
* O-Acetyl-L-homoserine => L-Homocysteine. O-Acetyl-L-homoserine + Hydrogen sulfide <=> L-Homocysteine + Acetate (R01287, EC 2.5.1.49). Catalysed by O-acetylhomoserine (thiol)-lyase: metC.
* O-Acetyl-L-homoserine => L-Homocysteine. O-Acetyl-L-homoserine + Thiosulfate + Thioredoxin + H+ <=> L-Homocysteine + Sulfite + Thioredoxin disulfide + Acetate (R02026). Catalysed by O-acetylhomoserine (thiol)-lyase: metC.
* 2-Oxobutanoate <=> (S)-2-Aminobutanoate. (S)-2-Aminobutanoate + 2-Oxoglutarate <=> 2-Oxobutanoate + L-Glutamate (R10991, EC 2.6.1.42). Catalysed by branched-chain amino acid aminotransferase: ilvE (TOL5_34900).
* (S)-2-Aminobutanoate => gamma-L-Glutamyl-L-2-aminobutyrate. ATP + L-Glutamate + (S)-2-Aminobutanoate <=> ADP + Orthophosphate + gamma-L-Glutamyl-L-2-aminobutyrate (R10993, EC 6.3.2.2). Catalysed by glutamate---cysteine ligase: gshA (TOL5_01380).
* O-Succinyl-L-homoserine => L-Homocysteine. O-Succinyl-L-homoserine + Hydrogen sulfide <=> L-Homocysteine + Succinate (R01288, EC 2.5.1.-). Catalysed by O-succinylhomoserine sulfhydrylase: metB (TOL5_17770).
* L-Cysteine <=> Pyruvate. L-Cysteine + H2O <=> Hydrogen sulfide + Pyruvate + Ammonia (R00782, EC 4.4.1.13). Catalysed by cysteine-S-conjugate beta-lyase: TOL5_37870.
* 3-Sulfino-L-alanine <=> L-Alanine + Sulfur dioxide (R00863, EC 4.1.1.12). Catalysed by aspartate 4-decarboxylase: asdA (TOL5_09290).
* 3-Sulfino-L-alanine => 3-Sulfinylpyruvate. 3-Sulfino-L-alanine + 2-Oxoglutarate <=> 3-Sulfinylpyruvate + L-Glutamate (R02619, EC 2.6.1.1). Catalysed by aspartate aminotransferase: ybdL_2 (TOL5_26200).
* Mercaptopyruvate => Pyruvate. Mercaptopyruvate + Thioredoxin <=> Hydrogen sulfide + Pyruvate + Thioredoxin disulfide (R03105, EC 2.8.1.2). Catalysed by thiosulfate/3-mercaptopyruvate sulfurtransferase: sseA (TOL5_01040).
* L-Cysteine <=> Mercaptopyruvate. L-Cysteine + 2-Oxoglutarate <=> Mercaptopyruvate + Glutamate (R00896, EC 2.6.1.1). Catalysed by aspartate aminotransferase: ybdL_2.
* L-Cysteate <=> 3-Sulfopyruvate. L-Cysteate + 2-Oxoglutarate <=> 3-Sulfopyruvate + L-Glutamate (R02433, EC 2.6.1.1). Catalysed by aspartate aminotransferase: ybdL_2.
* L-Cysteine <=> D-Cysteine (R00903, EC 5.1.1.10). Catalysed by amino-acid racemase: ygeA (TOL5_00350).
* L-Cystine => Thiocysteine. L-Cystine + H2O <=> Pyruvate + Ammonia + Thiocysteine (R02408, EC 4.4.1.13). Catalysed by cysteine-S-conjugate beta-lyase: TOL5_37870.
* L-Serine => Dehydroalanine. L-Serine <=> Dehydroalanine + H2O (R00590, EC 4.3.1.17). Catalysed by L-serine/L-threonine ammonia-lyase: tdcB (TOL5_05560).
* O-Phospho-L-serine <=> 3-Phosphonooxypyruvate. O-Phospho-L-serine + 2-Oxoglutarate <=> 3-Phosphonooxypyruvate + L-Glutamate (R04173, EC 2.6.1.52). Catalysed by phosphoserine aminotransferase: serC (TOL5_15640).
* 3-Phosphonooxypyruvate <=> 3-Phospho-D-glycerate. 3-Phospho-D-glycerate + NAD+ <=> 3-Phosphonooxypyruvate + NADH + H+ (R01513, EC 1.1.1.95). Catalysed by D-3-phosphoglycerate dehydrogenase / 2-oxoglutarate reductase: serA (TOL5_03870), TOL5_13940.
* O-Phospho-L-serine => L-Cysteine. O-Phospho-L-serine + Hydrogen sulfide <=> L-Cysteine + Orthophosphate (R07274, EC 2.5.1.47). Catalysed by cysteine synthase: cysK.
* O-Acetyl-L-serine => S-Sulfo-L-cysteine. O-Acetyl-L-serine + Thiosulfate <=> S-Sulfo-L-cysteine + Acetate (R03132, EC 2.5.1.144). Catalysed by S-sulfo-L-cysteine synthase (O-acetyl-L-serine-dependent): cysM_2 (TOL5_36520).
* (2R)-3-Sulfolactate <=> 3-Sulfopyruvate. (2R)-3-Sulfolactate + NAD+ <=> 3-Sulfopyruvate + NADH + H+ (R07136, EC 1.1.1.37). Catalysed by malate dehydrogenase: mdh (TOL5_05300).

## Modules complete in this genome
* Cysteine biosynthesis, serine => cysteine (M00021)
